One subsystem of Lactobacillus hordei DSM 19519 (Tjmoutinho/Lactobacillus), a genome-scale metabolic model of Liquorilactobacillus hordei DSM 19519: 8 reactions and 12 genes.
The model file names no subsystems; reactions are grouped by the subsystem or pathway that their identifiers have in BiGG, VMH, KEGG or MetaCyc, so a group may be only a fragment of its pathway.

1. (S)-2-Methyl-3-oxopropanoyl-CoA:pyruvate carboxyltransferase, EC 2.1.3.1
   Pyruvate + D-methylmalonyl-CoA ⇌ Oxaloacetate + Propionyl-CoA  (cytosol)
   Genes: 1423759_._3_._peg_._204

2. Malonyl-CoA:pyruvate carboxytransferase, EC 2.1.3.1
   Pyruvate + Malonyl-CoA ⇌ Acetyl-CoA + Oxaloacetate  (cytosol)
   Genes: 1423759_._3_._peg_._204

3. propanoyl-CoA:formate C-propanoyltransferase, EC 2.3.1.-, 2.3.1.54
   CoA + 2-Oxobutyrate ⇌ Formate + Propionyl-CoA  (cytosol)
   Genes: 1423759_._3_._peg_._225

4. propanoyl-CoA:phosphate propanoyltransferase, EC 2.3.1.-, 2.3.1.222, 2.3.1.8
   Phosphate + Propionyl-CoA ⇌ CoA + Propionyl phosphate  (cytosol)
   Genes: 1423759_._3_._peg_._1399

5. ATP:propanoate phosphotransferase, EC 2.7.2.1, 2.7.2.15
   ATP + Propionate ⇌ ADP + Propionyl phosphate  (cytosol)
   Genes: 1423759_._3_._peg_._1355 or 1423759_._3_._peg_._1442 or 1423759_._3_._peg_._1613 or 1423759_._3_._peg_._634

6. 3-oxopropanoate:NADP+ oxidoreductase (CoA-malonylating), EC 1.2.1.-, 1.2.1.18, 1.2.1.75
   NADP + CoA + 3-Oxopropanoate ⇌ NADPH + H+ + Malonyl-CoA  (cytosol)
   Genes: 1423759_._3_._peg_._1676

7. (S)-Methylmalonyl-CoA hydrolase, EC 3.1.2.17
   H2O + D-methylmalonyl-CoA ⇌ CoA + H+ + Methylmalonate  (cytosol)
   Genes: 1423759_._3_._peg_._907

8. 2-Hydroxybutyrate:NAD+ oxidoreductase, EC 1.1.1.27
   NAD + 2-Hydroxybutyrate ⇌ NADH + H+ + 2-Oxobutyrate  (cytosol)
   Genes: 1423759_._3_._peg_._1300 or 1423759_._3_._peg_._1308 or 1423759_._3_._peg_._728

Genes: 1423759_._3_._peg_._204, 1423759_._3_._peg_._225, 1423759_._3_._peg_._1676, 1423759_._3_._peg_._1399, 1423759_._3_._peg_._1355, 1423759_._3_._peg_._1442, 1423759_._3_._peg_._1613, 1423759_._3_._peg_._634, 1423759_._3_._peg_._907, 1423759_._3_._peg_._1300, 1423759_._3_._peg_._1308, 1423759_._3_._peg_._728

Subsystem: Propanoate metabolism